A KEGG organism pathway
Organism: Streptomyces sp. YIM 121038 (Prokaryotes > Bacteria > Actinomycetota > Streptomyces) (part 2 of 3)
Projected from a reference pathway through KEGG orthologs, so not all of it need apply to this organism.

## Further reactions
(R)-Methylmalonyl-CoA <=> Succinyl-CoA (R00833, EC 5.4.99.2). Catalysed by methylmalonyl-CoA mutase: mutA (C9F11_06455), mutB (C9F11_06460).
2-Hydroxymuconate <=> gamma-Oxalocrotonate (R03966, EC 5.3.2.6). Catalysed by 4-oxalocrotonate tautomerase: C9F11_31575.
2-Hydroxy-5-methyl-cis,cis-muconate <=> 2-Oxo-5-methyl-cis-muconate (R05389, EC 5.3.2.6). Catalysed by 4-oxalocrotonate tautomerase: C9F11_31575.
(2S)-Ethylmalonyl-CoA <=> (2R)-Ethylmalonyl-CoA (R09979, EC 5.1.99.1). Catalysed by methylmalonyl-CoA/ethylmalonyl-CoA epimerase: C9F11_27910.
(2R)-Ethylmalonyl-CoA <=> (2S)-Methylsuccinyl-CoA (R09292, EC 5.4.99.63). Catalysed by ethylmalonyl-CoA mutase: scpA4 (C9F11_32140).
Oxaloacetate + Acetyl-CoA <=> Citrate. Citrate + CoA <=> Acetyl-CoA + H2O + Oxaloacetate (R00351, EC 2.3.3.1). Catalysed by citrate synthase: gltA2 (C9F11_15220), citA1 (C9F11_18470), citA2 (C9F11_30030), citA3 (C9F11_30035).
Isocitrate <=> Oxalosuccinate. Isocitrate + NADP+ <=> Oxalosuccinate + NADPH + H+ (R01899, EC 1.1.1.42). Catalysed by isocitrate dehydrogenase: icd.
Oxalosuccinate <=> 2-Oxoglutarate. Oxalosuccinate <=> 2-Oxoglutarate + CO2 (R00268, EC 1.1.1.42). Catalysed by isocitrate dehydrogenase: icd.
2-Oxoglutarate <=> L-Glutamate. L-Glutamate + NADP+ + H2O <=> 2-Oxoglutarate + Ammonia + NADPH + H+ (R00248, EC 1.4.1.13, 1.4.1.3). Catalysed by glutamate dehydrogenase (NAD(P)+): gdhA (C9F11_33405); glutamate synthase (NADPH) large chain: gltB3 (C9F11_11425); glutamate synthase (NADPH) small chain: gltB1 (C9F11_11055), gltB2 (C9F11_11420).
L-2-Aminoadipate 6-semialdehyde <=> L-2-Aminoadipate (R13037). Catalysed by L-aminoadipate-semialdehyde dehydrogenase: gabD2 (C9F11_17730).
trans-Cinnamate <=> cis-3-(3-Carboxyethenyl)-3,5-cyclohexadiene-1,2-diol. trans-Cinnamate + Oxygen + NADH + H+ <=> cis-3-(3-Carboxyethenyl)-3,5-cyclohexadiene-1,2-diol + NAD+ (R06783, EC 1.14.12.19). Catalysed by 3-phenylpropionate/trans-cinnamate dioxygenase ferredoxin reductase component: camA (C9F11_11835), andAa (C9F11_13860); 3-phenylpropionate/trans-cinnamate dioxygenase ferredoxin component: hcaC1 (C9F11_07310), hcaC2 (C9F11_10760).
trans-3-Hydroxycinnamate <=> trans-2,3-Dihydroxycinnamate. trans-3-Hydroxycinnamate + Oxygen + NADH + H+ <=> trans-2,3-Dihydroxycinnamate + H2O + NAD+ (R06787, EC 1.14.13.127). Catalysed by 3-(3-hydroxy-phenyl)propionate hydroxylase: mhpA1 (C9F11_00310), mhpA2 (C9F11_00355), mhpA5 (C9F11_42325), mhpA6 (C9F11_42370).
Acetate <=> Acetyl-CoA. ATP + Acetate + CoA <=> AMP + Diphosphate + Acetyl-CoA (R00235, EC 6.2.1.1). Catalysed by acetyl-CoA synthetase: acsA2 (C9F11_22875), acsA3 (C9F11_31585).
10-Formyltetrahydrofolate <=> 5,10-Methenyltetrahydrofolate. 5,10-Methenyltetrahydrofolate + H2O <=> 10-Formyltetrahydrofolate + H+ (R01655, EC 3.5.4.9). Catalysed by methylenetetrahydrofolate dehydrogenase (NADP+) / methenyltetrahydrofolate cyclohydrolase: folD1 (C9F11_05315), folD2 (C9F11_25150).
5,10-Methenyltetrahydrofolate <=> 5,10-Methylenetetrahydrofolate. 5,10-Methylenetetrahydrofolate + NADP+ <=> 5,10-Methenyltetrahydrofolate + NADPH (R01220, EC 1.5.1.5). Catalysed by methylenetetrahydrofolate dehydrogenase (NADP+) / methenyltetrahydrofolate cyclohydrolase: folD1, folD2.
5,10-Methylenetetrahydrofolate <=> 5-Methyltetrahydrofolate. 5-Methyltetrahydrofolate + NAD+ <=> 5,10-Methylenetetrahydrofolate + NADH + H+ (R07168, EC 1.5.1.54). Catalysed by methylenetetrahydrofolate reductase (NADH): metF (C9F11_11820).
Maleic acid <=> Fumarate (R01087, EC 5.2.1.1). Catalysed by maleate isomerase: C9F11_15595.
D-Galactonate <=> 2-Dehydro-3-deoxy-D-galactonate. D-Galactonate <=> 2-Dehydro-3-deoxy-D-galactonate + H2O (R03033, EC 4.2.1.6). Catalysed by galactonate dehydratase: dgoD (C9F11_32830).
Ascorbate <=> L-Ascorbate 6-phosphate. Protein N(pi)-phospho-L-histidine + Ascorbate <=> Protein histidine + L-Ascorbate 6-phosphate (R07671, EC 2.7.1.194). Catalysed by ascorbate PTS system EIIA or EIIAB component: ulaC (C9F11_41675); ascorbate PTS system EIIC component: ulaA (C9F11_41680).
3-Oxopropanoate <=> Acetyl-CoA. 3-Oxopropanoate + CoA + NAD+ <=> Acetyl-CoA + CO2 + NADH + H+ (R00705, EC 1.2.1.18, 1.2.1.27). Catalysed by malonate-semialdehyde dehydrogenase (acetylating) / methylmalonate-semialdehyde dehydrogenase: mmsA1 (C9F11_15175), mmsA3 (C9F11_36815).
3-Oxopropanoate <=> Acetyl-CoA. 3-Oxopropanoate + CoA + NADP+ <=> Acetyl-CoA + CO2 + NADPH + H+ (R00706, EC 1.2.1.18). Catalysed by malonate-semialdehyde dehydrogenase (acetylating) / methylmalonate-semialdehyde dehydrogenase: mmsA1, mmsA3.
D-Fructose 6-phosphate <=> D-Fructose 1,6-bisphosphate. ATP + D-Fructose 6-phosphate <=> ADP + D-Fructose 1,6-bisphosphate (R00756, EC 2.7.1.11). Catalysed by ATP-dependent phosphofructokinase / diphosphate-dependent phosphofructokinase: pfp (C9F11_06075), pfkA1 (C9F11_11910), pfkA2 (C9F11_28080).
2-Oxo-2,3-dihydrofuran-5-acetate <=> 3-Oxoadipate. 2-Oxo-2,3-dihydrofuran-5-acetate + H2O <=> 3-Oxoadipate (R02991, EC 3.1.1.24). Catalysed by 3-oxoadipate enol-lactonase / 4-carboxymuconolactone decarboxylase: catD (C9F11_31935).
(Z)-But-2-ene-1,2,3-tricarboxylate <=> (2S,3R)-3-Hydroxybutane-1,2,3-tricarboxylate. (2S,3R)-3-Hydroxybutane-1,2,3-tricarboxylate <=> (Z)-But-2-ene-1,2,3-tricarboxylate + H2O (R04425, EC 4.2.1.99). Catalysed by aconitate hydratase A / 2-methylisocitrate dehydratase: acnA.
Acetaldehyde <=> Acetate. Acetaldehyde + NAD+ + H2O <=> Acetate + NADH + H+ (R00710, EC 1.2.1.3). Catalysed by aldehyde dehydrogenase (NAD+): ald1 (C9F11_01205), C9F11_09190, geoB1 (C9F11_13055), yfmT (C9F11_23155), aldA (C9F11_25725), geoB2 (C9F11_36270), alkH (C9F11_38760), ald4 (C9F11_45780).
Acetate <=> Acetyl-CoA. ATP + Acetate + CoA <=> ADP + Acetyl-CoA + Orthophosphate (R00229, EC 6.2.1.13). Catalysed by acetate---CoA ligase (ADP-forming): C9F11_18320.
Acetaldehyde <=> Acetate. Acetaldehyde + NADP+ + H2O <=> Acetate + NADPH + H+ (R00711, EC 1.2.1.-). Catalysed by aldehyde dehydrogenase: thcA (C9F11_36450).
Glycolate <=> Glyoxylate. Glycolate + Oxygen <=> Glyoxylate + Hydrogen peroxide (R00475, EC 1.1.3.15). Catalysed by glycolate dehydrogenase FAD-linked subunit: C9F11_16115.
Glycolate <=> Glyoxylate. Glycolate + Acceptor <=> Glyoxylate + Reduced acceptor (R00476, EC 1.1.99.14). Catalysed by glycolate dehydrogenase FAD-linked subunit: C9F11_16115.
Fumarate + Acetoacetate <=> 4-Fumarylacetoacetate. Acetoacetate + Fumarate <=> 4-Fumarylacetoacetate + H2O (R01364, EC 3.7.1.2). Catalysed by fumarylacetoacetase: C9F11_24250.
(S)-Malate <=> Glyoxylate. (S)-Malate + CoA <=> Acetyl-CoA + H2O + Glyoxylate (R00472, EC 2.3.3.9). Catalysed by malate synthase: aceB (C9F11_31805).
Pyruvate <=> Phosphoenolpyruvate. ATP + Pyruvate <=> ADP + Phosphoenolpyruvate (R00200, EC 2.7.1.40). Catalysed by pyruvate kinase: pyk1 (C9F11_11295), pyk2 (C9F11_28065).
Phosphoenolpyruvate <=> Enolpyruvoyl-2-diphospho-5'-guanosine. Phosphoenolpyruvate + GTP <=> Enolpyruvoyl-2-diphospho-5'-guanosine + Diphosphate (R12646, EC 2.7.7.105). Catalysed by 2-phospho-L-lactate/phosphoenolpyruvate guanylyltransferase: cofC2.
Enolpyruvoyl-2-diphospho-5'-guanosine + 7,8-Didemethyl-8-hydroxy-5-deazariboflavin <=> Dehydro coenzyme F420-0. Enolpyruvoyl-2-diphospho-5'-guanosine + 7,8-Didemethyl-8-hydroxy-5-deazariboflavin <=> GMP + Dehydro coenzyme F420-0 (R12648, EC 2.7.8.28). Catalysed by LPPG:FO 2-phospho-L-lactate transferase: cofD.
Dehydro coenzyme F420-0 <=> Coenzyme F420-0. Coenzyme F420-0 + FMN <=> Dehydro coenzyme F420-0 + Reduced FMN (R12720, EC 1.3.8.17). Catalysed by dehydro coenzyme F420 reductase / coenzyme F420-0:L-glutamate ligase / coenzyme F420-1:gamma-L-glutamate ligase: fbiB2.
Pyruvate <=> Acetyl-CoA. Pyruvate + CoA + NAD+ <=> Acetyl-CoA + CO2 + NADH + H+ (R00209, EC 1.2.1.104). Catalysed by pyruvate dehydrogenase E1 component: aceE1 (C9F11_12230), aceE2 (C9F11_13375); dihydrolipoyl dehydrogenase: lpdC (C9F11_05930), pdhD (C9F11_12215); pyruvate dehydrogenase E2 component (dihydrolipoyllysine-residue acetyltransferase): aceF (C9F11_12220), pdhC2 (C9F11_46030).
Pyruvate + Succinate semialdehyde <=> 2,4-Dihydroxyhept-2-enedioate. Succinate semialdehyde + Pyruvate <=> 2,4-Dihydroxyhept-2-enedioate (R01647, EC 4.1.2.52). Catalysed by 4-hydroxy-2-oxoheptanedioate aldolase: bphF (C9F11_22065).
Succinate semialdehyde <=> Succinate. Succinate semialdehyde + NAD+ + H2O <=> Succinate + NADH + H+ (R00713, EC 1.2.1.16). Catalysed by succinate-semialdehyde dehydrogenase / glutarate-semialdehyde dehydrogenase: gabD1, gabD3, davD, gabD4.
Succinate semialdehyde <=> Succinate. Succinate semialdehyde + NADP+ + H2O <=> Succinate + NADPH + H+ (R00714, EC 1.2.1.16, 1.2.1.79). Catalysed by succinate-semialdehyde dehydrogenase / glutarate-semialdehyde dehydrogenase: gabD1, gabD3, davD, gabD4.
(S)-3-Hydroxybutanoyl-CoA <=> Acetoacetyl-CoA. (S)-3-Hydroxybutanoyl-CoA + NADP+ <=> Acetoacetyl-CoA + NADPH + H+ (R01976, EC 1.1.1.157). Catalysed by 3-hydroxybutyryl-CoA dehydrogenase: mmgB2, fadB1, paaH, fadB3, fadB4.
Oxaloacetate <=> Phosphoenolpyruvate. GTP + Oxaloacetate <=> GDP + Phosphoenolpyruvate + CO2 (R00431, EC 4.1.1.32). Catalysed by phosphoenolpyruvate carboxykinase (GTP): pckG (C9F11_26000).
Oxaloacetate <=> Phosphoenolpyruvate. ITP + Oxaloacetate <=> IDP + Phosphoenolpyruvate + CO2 (R00726, EC 4.1.1.32). Catalysed by phosphoenolpyruvate carboxykinase (GTP): pckG.
Adipate semialdehyde <=> Adipate. Adipate semialdehyde + NADP+ + H2O <=> Adipate + NADPH + H+ (R05099, EC 1.2.1.4). Catalysed by NADP-dependent aldehyde dehydrogenase: aldH (C9F11_10555).
L-Glutamate <=> L-Glutamine. 2 L-Glutamate + NADP+ <=> L-Glutamine + 2-Oxoglutarate + NADPH + H+ (R00114, EC 1.4.1.13). Catalysed by glutamate synthase (NADPH) large chain: gltB3; glutamate synthase (NADPH) small chain: gltB1, gltB2.
L-Glutamate <=> 2-Oxoglutarate. L-Glutamate + NAD+ + H2O <=> 2-Oxoglutarate + Ammonia + NADH + H+ (R00243, EC 1.4.1.2, 1.4.1.3). Catalysed by glutamate dehydrogenase (NAD(P)+): gdhA; glutamate dehydrogenase: gdhB1 (C9F11_16625).
2-Oxoglutarate <=> Succinyl-CoA. 2-Oxoglutarate + CoA + NAD+ <=> Succinyl-CoA + CO2 + NADH + H+ (R08549, EC 1.2.1.105). Catalysed by dihydrolipoyl dehydrogenase: lpdC, pdhD; multifunctional 2-oxoglutarate metabolism enzyme: kgd (C9F11_27305).
L-Glutamate <=> 4-Aminobutanoate. L-Glutamate <=> 4-Aminobutanoate + CO2 (R00261, EC 4.1.1.15). Catalysed by glutamate decarboxylase: gadB (C9F11_23180).
4-Aminobutanoate <=> Succinate semialdehyde. 4-Aminobutanoate + 2-Oxoglutarate <=> Succinate semialdehyde + L-Glutamate (R01648, EC 2.6.1.19). Catalysed by 4-aminobutyrate aminotransferase: argD2 (C9F11_32030), davT2 (C9F11_35500), davT3 (C9F11_35965); 4-aminobutyrate aminotransferase / (S)-3-amino-2-methylpropionate transaminase / 5-aminovalerate transaminase: gabT.
L-Glutamate <=> L-Glutamyl-tRNA(Glu). tRNA(Glu) + L-Glutamate + ATP <=> L-Glutamyl-tRNA(Glu) + Diphosphate + AMP (R05578, EC 6.1.1.17). Catalysed by glutamyl-tRNA synthetase: gltX (C9F11_28825).
L-Glutamyl-tRNA(Glu) <=> (S)-4-Amino-5-oxopentanoate. L-Glutamyl-tRNA(Glu) + NADPH + H+ <=> (S)-4-Amino-5-oxopentanoate + tRNA(Glu) + NADP+ (R04109, EC 1.2.1.70). Catalysed by glutamyl-tRNA reductase: hemA (C9F11_23640).
(S)-4-Amino-5-oxopentanoate <=> 5-Aminolevulinate. 5-Aminolevulinate <=> (S)-4-Amino-5-oxopentanoate (R02272, EC 5.4.3.8). Catalysed by glutamate-1-semialdehyde 2,1-aminomutase: kat (C9F11_00695), hemL2 (C9F11_23780).
5-Aminolevulinate <=> Porphobilinogen. 2 5-Aminolevulinate <=> Porphobilinogen + 2 H2O (R00036, EC 4.2.1.24). Catalysed by porphobilinogen synthase: hemB (C9F11_23655).
Porphobilinogen <=> Hydroxymethylbilane. 4 Porphobilinogen + H2O <=> Hydroxymethylbilane + 4 Ammonia (R00084, EC 2.5.1.61). Catalysed by hydroxymethylbilane synthase: hemC1 (C9F11_20260), hemC2 (C9F11_23645), hemC3 (C9F11_40240).
Hydroxymethylbilane <=> Uroporphyrinogen III. Hydroxymethylbilane <=> Uroporphyrinogen III + H2O (R03165, EC 4.2.1.75). Catalysed by uroporphyrinogen-III synthase: C9F11_16335; uroporphyrinogen III methyltransferase / synthase: nasF (C9F11_23650).
Uroporphyrinogen III <=> Precorrin 2. 2 S-Adenosyl-L-methionine + Uroporphyrinogen III <=> 2 S-Adenosyl-L-homocysteine + Precorrin 2 (R03194, EC 2.1.1.107). Catalysed by uroporphyrin-III C-methyltransferase / precorrin-2 dehydrogenase / sirohydrochlorin ferrochelatase: cysG (C9F11_08130); uroporphyrinogen III methyltransferase / synthase: nasF.
Precorrin 2 <=> Sirohydrochlorin. Precorrin 2 + NAD+ <=> Sirohydrochlorin + NADH + H+ (R03947, EC 1.3.1.76). Catalysed by uroporphyrin-III C-methyltransferase / precorrin-2 dehydrogenase / sirohydrochlorin ferrochelatase: cysG.
3-Phospho-D-glycerate <=> 3-Phosphonooxypyruvate. 3-Phospho-D-glycerate + NAD+ <=> 3-Phosphonooxypyruvate + NADH + H+ (R01513, EC 1.1.1.95). Catalysed by D-3-phosphoglycerate dehydrogenase / 2-oxoglutarate reductase: serA2 (C9F11_28590).
D-Fructose 6-phosphate <=> D-Erythrose 4-phosphate. D-Fructose 6-phosphate + Orthophosphate <=> Acetyl phosphate + D-Erythrose 4-phosphate + H2O (R00761, EC 4.1.2.22). Catalysed by xylulose-5-phosphate/fructose-6-phosphate phosphoketolase: xpkA (C9F11_38975).
D-Fructose 6-phosphate <=> D-Fructose 1,6-bisphosphate. Diphosphate + D-Fructose 6-phosphate <=> Orthophosphate + D-Fructose 1,6-bisphosphate (R00764, EC 2.7.1.90). Catalysed by ATP-dependent phosphofructokinase / diphosphate-dependent phosphofructokinase: pfp, pfkA1, pfkA2.
D-Ribose 5-phosphate <=> 5-Phospho-alpha-D-ribose 1-diphosphate. ATP + D-Ribose 5-phosphate <=> AMP + 5-Phospho-alpha-D-ribose 1-diphosphate (R01049, EC 2.7.6.1). Catalysed by ribose-phosphate pyrophosphokinase: prs (C9F11_17265).
Hydrogen sulfide + O-Acetyl-L-serine <=> Acetate + L-Cysteine. O-Acetyl-L-serine + Hydrogen sulfide <=> L-Cysteine + Acetate (R00897, EC 2.5.1.47). Catalysed by cysteine synthase: cysK2 (C9F11_38610).
L-Serine <=> 5,10-Methylenetetrahydromethanopterin. L-Serine + 5,6,7,8-Tetrahydromethanopterin <=> 5,10-Methylenetetrahydromethanopterin + Glycine + H2O (R09099, EC 2.1.2.1). Catalysed by glycine hydroxymethyltransferase: glyA1, glyA2, glyA3.
2-Phospho-D-glycerate <=> 3-Phospho-D-glycerate (R01518, EC 5.4.2.11). Catalysed by 2,3-bisphosphoglycerate-dependent phosphoglycerate mutase: gpmA (C9F11_19060).
alpha-D-Glucose 6-phosphate <=> beta-D-Fructose 6-phosphate (R02740, EC 5.3.1.9). Catalysed by glucose-6-phosphate isomerase: pgi1, pgi2.
Homogentisate <=> 4-Maleylacetoacetate. Homogentisate + Oxygen <=> 4-Maleylacetoacetate (R02519, EC 1.13.11.5). Catalysed by homogentisate 1,2-dioxygenase: hmgA (C9F11_09215).
Maleylpyruvate <=> 3-Fumarylpyruvate (R03868, EC 5.2.1.4). Catalysed by maleylpyruvate isomerase: C9F11_10945.
4-Hydroxybenzoate <=> Phenol. 4-Hydroxybenzoate <=> Phenol + CO2 (R01238, EC 4.1.1.61). Catalysed by flavin prenyltransferase: C9F11_23860.
3,4-Dihydroxybenzoate <=> 3-Carboxy-cis,cis-muconate. 3,4-Dihydroxybenzoate + Oxygen <=> 3-Carboxy-cis,cis-muconate (R01631, EC 1.13.11.3). Catalysed by protocatechuate 3,4-dioxygenase, alpha subunit: pcaG2 (C9F11_32965); protocatechuate 3,4-dioxygenase, beta subunit: pcaH (C9F11_32970).
Formate <=> CO2. Formate + NAD+ <=> H+ + CO2 + NADH (R00519, EC 1.17.1.9). Catalysed by formate dehydrogenase major subunit: fdnG (C9F11_01600); formate dehydrogenase iron-sulfur subunit: fdoH (C9F11_01605).
4-Hydroxybenzoate <=> 3,4-Dihydroxybenzoate. 4-Hydroxybenzoate + Oxygen + NADPH + H+ <=> 3,4-Dihydroxybenzoate + NADP+ + H2O (R01298, EC 1.14.13.2). Catalysed by p-hydroxybenzoate 3-monooxygenase: pobA1 (C9F11_01115), pobA2 (C9F11_17070).
Benzoate <=> Benzoyl-CoA. ATP + Benzoate + CoA <=> AMP + Diphosphate + Benzoyl-CoA (R01422, EC 6.2.1.25). Catalysed by benzoate-CoA ligase: C9F11_00345, C9F11_42335.
S-(Hydroxymethyl)glutathione <=> S-Formylglutathione. S-(Hydroxymethyl)glutathione + NAD+ <=> S-Formylglutathione + NADH + H+ (R06983, EC 1.1.1.284). Catalysed by S-(hydroxymethyl)glutathione dehydrogenase / alcohol dehydrogenase: C9F11_09185, adhD1 (C9F11_12945).
D-Gluconic acid <=> 6-Phospho-D-gluconate. ATP + D-Gluconic acid <=> ADP + 6-Phospho-D-gluconate (R01737, EC 2.7.1.12). Catalysed by gluconokinase: gntK (C9F11_09060).
L-Aspartate 4-semialdehyde <=> (2S,4S)-4-Hydroxy-2,3,4,5-tetrahydrodipicolinate. L-Aspartate 4-semialdehyde + Pyruvate <=> (2S,4S)-4-Hydroxy-2,3,4,5-tetrahydrodipicolinate + H2O (R10147, EC 4.3.3.7). Catalysed by 4-hydroxy-tetrahydrodipicolinate synthase: dapA1 (C9F11_04020), dapA2 (C9F11_05575), yagE (C9F11_14155), dapA3 (C9F11_29560).
Ectoine <=> 5-Hydroxyectoine. Ectoine + 2-Oxoglutarate + Oxygen <=> 5-Hydroxyectoine + Succinate + CO2 (R08050, EC 1.14.11.55). Catalysed by ectoine hydroxylase: C9F11_10510.
3-Hydroxypimeloyl-CoA <=> 3-Oxopimeloyl-CoA. 3-Hydroxypimeloyl-CoA + NAD+ <=> 3-Oxopimeloyl-CoA + NADH + H+ (R05305, EC 1.1.1.35). Catalysed by 3-hydroxyacyl-CoA dehydrogenase / enoyl-CoA hydratase / 3-hydroxybutyryl-CoA epimerase: fadJ2.
3-Oxopimeloyl-CoA <=> Glutaryl-CoA. 3-Oxopimeloyl-CoA + CoA <=> Glutaryl-CoA + Acetyl-CoA (R05586, EC 2.3.1.16). Catalysed by acetyl-CoA acyltransferase: fadA1, paaJ1, paaJ2, paaJ3, pcaF1.
Xanthine <=> Urate. Xanthine + NAD+ + H2O <=> Urate + NADH + H+ (R02103, EC 1.17.1.4). Catalysed by xanthine dehydrogenase YagR molybdenum-binding subunit: xdhA (C9F11_36750); xanthine dehydrogenase YagS FAD-binding subunit: hcrB (C9F11_36745); xanthine dehydrogenase YagT iron-sulfur-binding subunit: cutS (C9F11_36740).
Urate <=> 5-Hydroxyisourate. Urate + Oxygen + H2O <=> 5-Hydroxyisourate + Hydrogen peroxide (R02106, EC 1.7.3.3). Catalysed by urate oxidase: uox (C9F11_31655).
5-Hydroxyisourate <=> 5-Hydroxy-2-oxo-4-ureido-2,5-dihydro-1H-imidazole-5-carboxylate. 5-Hydroxyisourate + H2O <=> 5-Hydroxy-2-oxo-4-ureido-2,5-dihydro-1H-imidazole-5-carboxylate (R06601, EC 3.5.2.17). Catalysed by 5-hydroxyisourate hydrolase: hiuH (C9F11_31650).
5-Hydroxy-2-oxo-4-ureido-2,5-dihydro-1H-imidazole-5-carboxylate <=> (S)-Allantoin. 5-Hydroxy-2-oxo-4-ureido-2,5-dihydro-1H-imidazole-5-carboxylate <=> (S)-Allantoin + CO2 (R06604, EC 4.1.1.97). Catalysed by 2-oxo-4-hydroxy-4-carboxy-5-ureidoimidazoline decarboxylase: C9F11_25480, pucL (C9F11_31645).
(S)-Allantoin <=> Allantoate. (S)-Allantoin + H2O <=> Allantoate (R02425, EC 3.5.2.5). Catalysed by allantoinase: allB (C9F11_31835).
Allantoate <=> (S)-Ureidoglycolate + Urea. Allantoate + H2O <=> (S)-Ureidoglycolate + Urea (R02422, EC 3.5.3.4). Catalysed by allantoicase: alc (C9F11_31840).
Urea <=> HCO3- + Ammonia. Urea + 2 H2O <=> HCO3- + 2 Ammonia (R13420, EC 3.5.1.5). Catalysed by urease subunit alpha: ureC1 (C9F11_06255), ureC2 (C9F11_28705); urease subunit beta: ureB (C9F11_06260); urease subunit gamma: ureA1 (C9F11_06265); urease subunit gamma/beta: ureA2 (C9F11_28700).
Ammonia <=> L-Glutamine. ATP + L-Glutamate + Ammonia <=> ADP + Orthophosphate + L-Glutamine (R00253, EC 6.3.1.2). Catalysed by glutamine synthetase: glnA1 (C9F11_08425), glnA2 (C9F11_12300), glnII (C9F11_12435), glnA3 (C9F11_12550).
1,3,7-Trimethyluric acid <=> 3,6,8-Trimethylallantoin. 1,3,7-Trimethyluric acid + Oxygen + 2 H2O <=> 3,6,8-Trimethylallantoin + CO2 + Hydrogen peroxide (R07981, EC 1.7.3.3). Catalysed by urate oxidase: uox.
Acrylic acid <=> Acrylamide. Acrylic acid + Ammonia <=> Acrylamide + H2O (R05551, EC 3.5.1.4). Catalysed by amidase: nylA1 (C9F11_03355), nylA2 (C9F11_03880), nylA3 (C9F11_04205), aam2 (C9F11_26305), gatA2 (C9F11_34850), gatA4 (C9F11_38775), aam3 (C9F11_39530), amiE (C9F11_41665).
O-Succinyl-L-homoserine + Hydrogen sulfide <=> L-Homocysteine + Succinate (R01288, EC 2.5.1.48). Catalysed by cystathionine gamma-synthase: metB (C9F11_25910).
Anthranilate <=> Anthraniloyl-CoA. ATP + Anthranilate + CoA <=> AMP + Diphosphate + Anthraniloyl-CoA (R00982, EC 6.2.1.32). Catalysed by 2-aminobenzoate-CoA ligase: bclA (C9F11_30450).
Anthraniloyl-CoA <=> 2-Amino-5-oxocyclohex-1-enecarbonyl-CoA. Anthraniloyl-CoA + Oxygen + 2 NADH + 2 H+ <=> 2-Amino-5-oxocyclohex-1-enecarbonyl-CoA + H2O + 2 NAD+ (R03998, EC 1.14.13.40). Catalysed by anthraniloyl-CoA monooxygenase: namA1 (C9F11_30440).
Anthraniloyl-CoA <=> 2-Amino-5-oxocyclohex-1-enecarbonyl-CoA. Anthraniloyl-CoA + Oxygen + 2 NADPH + 2 H+ <=> 2-Amino-5-oxocyclohex-1-enecarbonyl-CoA + H2O + 2 NADP+ (R03999, EC 1.14.13.40). Catalysed by anthraniloyl-CoA monooxygenase: namA1.
Thiosulfate <=> Sulfite. Thiosulfate + Cyanide ion <=> Sulfite + Thiocyanate (R01931, EC 2.8.1.1). Catalysed by thiosulfate/3-mercaptopyruvate sulfurtransferase: C9F11_19255, sseA (C9F11_30115).
D-Glucose 1-phosphate <=> UDP-glucose. UTP + D-Glucose 1-phosphate <=> Diphosphate + UDP-glucose (R00289, EC 2.7.7.9). Catalysed by UTP--glucose-1-phosphate uridylyltransferase: gtaB1 (C9F11_00425), gtaB2 (C9F11_17565), gtaB3 (C9F11_42255).
UDP-glucose <=> UDP-glucuronate. UDP-glucose + H2O + 2 NAD+ <=> UDP-glucuronate + 2 NADH + 2 H+ (R00286, EC 1.1.1.22). Catalysed by UDPglucose 6-dehydrogenase: ywqF (C9F11_16900).
O-Phospho-L-serine <=> L-Serine. O-Phospho-L-serine + H2O <=> L-Serine + Orthophosphate (R00582, EC 3.1.3.3). Catalysed by phosphoserine phosphatase: serB (C9F11_09865).
(R)-Lactate <=> Pyruvate. (R)-Lactate + NAD+ <=> Pyruvate + NADH + H+ (R00704, EC 1.1.1.28). Catalysed by D-lactate dehydrogenase: ldhA (C9F11_11905).
Ethanol <=> Acetaldehyde. Ethanol + NADP+ <=> Acetaldehyde + NADPH + H+ (R00746, EC 1.1.1.2). Catalysed by alcohol dehydrogenase (NADP+): adhC2 (C9F11_25885).
Ethanol <=> Acetaldehyde. Ethanol + NAD+ <=> Acetaldehyde + NADH + H+ (R00754, EC 1.1.1.1). Catalysed by S-(hydroxymethyl)glutathione dehydrogenase / alcohol dehydrogenase: C9F11_09185, adhD1.
D-Fructose 1-phosphate <=> Glycerone phosphate. D-Fructose 1-phosphate <=> Glycerone phosphate + D-Glyceraldehyde (R02568, EC 4.1.2.13). Catalysed by fructose-bisphosphate aldolase, class II: kbaY, fba.
alpha-D-Glucose <=> beta-D-Glucose (R01602, EC 5.1.3.3). Catalysed by aldose 1-epimerase: C9F11_22315.
beta-D-Glucose <=> beta-D-Glucose 6-phosphate. ATP + beta-D-Glucose <=> ADP + beta-D-Glucose 6-phosphate (R01600, EC 2.7.1.2). Catalysed by glucokinase: glkA1 (C9F11_11945), glkA2 (C9F11_18850), glkA3 (C9F11_31915), nanK (C9F11_37150), glkA5 (C9F11_38875).
beta-D-Glucose <=> beta-D-Glucose 6-phosphate. Polyphosphate + beta-D-Glucose <=> Polyphosphate + beta-D-Glucose 6-phosphate (R02187, EC 2.7.1.63). Catalysed by polyphosphate glucokinase: ppgK (C9F11_26285).
alpha-D-Glucose <=> alpha-D-Glucose 6-phosphate. ATP + alpha-D-Glucose <=> ADP + alpha-D-Glucose 6-phosphate (R01786, EC 2.7.1.2). Catalysed by glucokinase: glkA1, glkA2, glkA3, nanK, glkA5.
alpha-D-Glucose <=> alpha-D-Glucose 6-phosphate. Polyphosphate + alpha-D-Glucose <=> Polyphosphate + alpha-D-Glucose 6-phosphate (R02189, EC 2.7.1.63). Catalysed by polyphosphate glucokinase: ppgK.
Butanoyl-CoA <=> Crotonoyl-CoA. Butanoyl-CoA + NADP+ <=> Crotonoyl-CoA + NADPH + H+ (R09738, EC 1.3.1.86). Catalysed by crotonyl-CoA reductase: ccrA1 (C9F11_32145).
myo-Inositol <=> 2,4,6/3,5-Pentahydroxycyclohexanone. myo-Inositol + NAD+ <=> 2,4,6/3,5-Pentahydroxycyclohexanone + NADH + H+ (R01183, EC 1.1.1.18). Catalysed by myo-inositol 2-dehydrogenase / D-chiro-inositol 1-dehydrogenase: idhA (C9F11_31890), iolG2 (C9F11_40370).
2,4,6/3,5-Pentahydroxycyclohexanone <=> 3D-3,5/4-Trihydroxycyclohexane-1,2-dione. 2,4,6/3,5-Pentahydroxycyclohexanone <=> 3D-3,5/4-Trihydroxycyclohexane-1,2-dione + H2O (R02782, EC 4.2.1.44). Catalysed by inosose dehydratase: iolE1 (C9F11_15200).

Name of this pathway: Microbial metabolism in diverse environments - Streptomyces sp. YIM 121038
KEGG pathway styi01120
